Generated from BioCyc Pathway/Genome Database (eriwitt/SBMLComp): homolactic fermentation
Organism: an organism or community that the file does not name
6 reactions and 10 genes.
The model file names no subsystems; reactions are grouped by the subsystem or pathway that their identifiers have in BiGG, VMH, KEGG or MetaCyc, so a group may be only a fragment of its pathway.

reaction | equation | compartment | EC | gene rule | PMID
ATP:pyruvate O2-phosphotransferase | H+ + phosphoenolpyruvate + ADP => pyruvate + ATP | CCO-CYTOSOL | 2.7.1.40 | (SFUM_RS07645) or (SFUM_RS15345) | -
2-Phospho-D-glycerate 2,3-phosphomutase | 2-phospho-D-glycerate <=> 3-phospho-D-glycerate | CCO-CYTOSOL | 5.4.2.11 | (SFUM_RS12465) or (SFUM_RS06345) | -
ATP:3-phospho-D-glycerate 1-phosphotransferase | 3-phospho-D-glycerate + ATP <=> 3-phospho-D-glyceroyl-phosphate + ADP | CCO-CYTOSOL | 2.7.2.3 | SFUM_RS10665 | -
D-Glyceraldehyde-3-phosphate:NAD+ oxidoreductase(phosphorylating) | D-glyceraldehyde 3-phosphate + phosphate + NAD+ <=> H+ + 3-phospho-D-glyceroyl-phosphate + NADH | CCO-CYTOSOL | 1.2.1.12 | (SFUM_RS07610) or (SFUM_RS10670) or (SFUM_RS10675) | -
1,6-Diphosphofructose aldolase | beta-D-fructose 1,6-bisphosphate <=> glycerone phosphate + D-glyceraldehyde 3-phosphate | CCO-CYTOSOL | 4.1.2.13 | SFUM_RS07615 | -
D-Glyceraldehyde-3-phosphate ketol-isomerase | D-glyceraldehyde 3-phosphate <=> glycerone phosphate | CCO-CYTOSOL | 5.3.1.1 | SFUM_RS10660 | -